One subsystem of 382_genome (pavan-kumar-s/community_modelling), a genome-scale metabolic model of an organism or community that the file does not name: 10 reactions and 16 genes.

reaction | equation | compartment | EC | gene rule | PMID
L-Glutamine amidohydrolase | H2O + L-Glutamine → NH3 + L-Glutamate | cytosol | 6.3.5.5, 2.7.2.9 | NODE_1_3318045_3321263 and NODE_1_3316879_3318024 and NODE_1_631140_631727 and (NODE_1_3948658_3946997 or NODE_1_122636_121713 or NODE_1_3801993_3802922) | -
Acetyl-CoA:L-glutamate N-acetyltransferase | L-Glutamate + Acetyl-CoA → H+ + CoA + N-Acetyl-L-glutamate | cytosol | 2.3.1.1 | NODE_1_1463241_1464563 | -
ATP:N-acetyl-L-glutamate 5-phosphotransferase | ATP + N-Acetyl-L-glutamate ⇌ ADP + n-acetylglutamyl-phosphate | cytosol | 2.7.2.8 | NODE_1_2741075_2741836 | -
N-acetyl-L-glutamate-5-semialdehyde:NADP+ 5-oxidoreductase (phosphrylating) | Phosphate + NADP + 2-Acetamido-5-oxopentanoate ⇌ H+ + NADPH + n-acetylglutamyl-phosphate | cytosol | 1.2.1.38 | NODE_1_2740051_2741052 | -
N2-Acetyl-L-ornithine:2-oxoglutarate aminotransferase | 2-Oxoglutarate + N-Acetylornithine ⇌ L-Glutamate + 2-Acetamido-5-oxopentanoate | cytosol | 2.6.1.11, 2.6.1.69 | NODE_1_2034539_2033343 or NODE_1_318379_317183 or NODE_1_1771523_1772887 | -
hydrogen-carbonate:L-glutamine amido-ligase (ADP-forming, carbamate-phosphorylating) | H2O + 2 ATP + L-Glutamine + H2CO3 → Phosphate + 2 H+ + 2 ADP + L-Glutamate + Carbamoylphosphate | cytosol | 6.3.5.5, 2.7.2.9 | NODE_1_3318045_3321263 and NODE_1_3316879_3318024 | -
Carbamoyl-phosphate:L-ornithine carbamoyltransferase | Carbamoylphosphate + Ornithine ⇌ Phosphate + H+ + Citrulline | cytosol | 2.1.3.3 | NODE_1_3141023_3140022 or NODE_1_3136652_3135657 | -
L-Citrulline:L-aspartate ligase (AMP-forming) | ATP + L-Aspartate + Citrulline → PPi + 2 H+ + AMP + L-Argininosuccinate | cytosol | 6.3.4.5 | NODE_1_1863707_1865029 | -
2-(Nomega-L-arginino)succinate arginine-lyase (fumarate-forming) | L-Argininosuccinate ⇌ Fumarate + L-Arginine | cytosol | 4.3.2.1 | NODE_1_2741900_2743258 | -
rxn07456 | NH3 + 2 ATP + H2CO3 → Phosphate + 2 H+ + 2 ADP + Carbamoylphosphate | cytosol | 6.3.5.5, 2.7.2.9 | NODE_1_3318045_3321263 and NODE_1_3316879_3318024 | -

Genes: NODE_1_3318045_3321263, NODE_1_3316879_3318024, NODE_1_631140_631727, NODE_1_3948658_3946997, NODE_1_122636_121713, NODE_1_3801993_3802922, NODE_1_1463241_1464563, NODE_1_2741900_2743258, NODE_1_3141023_3140022, NODE_1_3136652_3135657, NODE_1_1863707_1865029, NODE_1_2034539_2033343, NODE_1_318379_317183, NODE_1_1771523_1772887, NODE_1_2741075_2741836, NODE_1_2740051_2741052

Subsystem: L-arginine biosynthesis II (acetyl cycle)